Plasmodium cynomolgi strain B_GCF_000321355.1.seed (wupeng1998/PEAR): Alanine, aspartate and glutamate metabolism
Organism: Plasmodium cynomolgi strain B
11 reactions and 9 genes.
The model file names no subsystems; reactions are grouped by the subsystem or pathway that their identifiers have in BiGG, VMH, KEGG or MetaCyc, so a group may be only a fragment of its pathway.

1. Carbon-dioxide:ammonia ligase (ADP-forming,carbamate-phosphorylating), EC 6.3.4.16, 6.3.4.16-
   H2O + 2 ATP + CO2 + NH3 => 2 ADP + Phosphate + 3 H+ + Carbamoylphosphate  (cytosol)
   Genes: XP_004224538.1

2. L-aspartate:L-glutamine amido-ligase (AMP-forming), EC 6.3.5.4
   H2O + ATP + L-Aspartate + L-Glutamine => PPi + AMP + L-Glutamate + 2 H+ + L-Asparagine  (cytosol)
   Genes: XP_004222186.1

3. L-glutamine:D-fructose-6-phosphate isomerase (deaminating), EC 2.6.1.16
   L-Glutamine + D-fructose-6-phosphate <=> L-Glutamate + D-Glucosamine phosphate  (cytosol)
   Genes: XP_004221409.1

4. L-Glutamate:NAD+ oxidoreductase (deaminating), EC 1.4.1.2, 1.4.1.3, 1.4.1.4
   H2O + NAD + L-Glutamate <=> NADH + NH3 + 2-Oxoglutarate + H+  (cytosol)
   Genes: XP_004220804.1

5. L-Glutamate:NADP+ oxidoreductase (deaminating), EC 1.4.1.3, 1.4.1.4
   H2O + NADP + L-Glutamate <=> NADPH + NH3 + 2-Oxoglutarate + H+  (cytosol)
   Genes: XP_004224475.1 or XP_004224353.1 or XP_004224308.1

6. L-Glutamate:NADP+ oxidoreductase (transaminating), EC 1.4.1.13
   NADP + 2 L-Glutamate <=> NADPH + 2-Oxoglutarate + L-Glutamine + H+  (cytosol)
   Genes: XP_004224308.1

7. L-Glutamine amidohydrolase, EC 3.5.1.2, 3.5.1.38, 6.3.5.4
   H2O + L-Glutamine => NH3 + L-Glutamate  (cytosol)
   Genes: XP_004224696.1

8. L-Glutamate:ammonia ligase (ADP-forming), EC 6.3.1.2
   ATP + NH3 + L-Glutamate => ADP + Phosphate + L-Glutamine + H+  (cytosol)
   Genes: XP_004221747.1

9. L-Alanine:2-oxoglutarate aminotransferase, EC 2.6.1.2
   Pyruvate + L-Glutamate => 2-Oxoglutarate + L-Alanine  (cytosol)

10. (S)-1-pyrroline-5-carboxylate:NAD+ oxidoreductase, EC 1.5.1.12
   NADH + L-Glutamate + H+ => 2 H2O + NAD + 1-Pyrroline-5-carboxylate  (cytosol)

11. L-Aspartate:2-oxoglutarate aminotransferase, EC 2.6.1.1
   L-Glutamate + Oxaloacetate => 2-Oxoglutarate + L-Aspartate  (cytosol)

Genes: XP_004222186.1, XP_004221409.1, XP_004220804.1, XP_004221747.1, XP_004224538.1, XP_004224696.1, XP_004224475.1, XP_004224353.1, XP_004224308.1